acetyl-CoA fermentation to butanoate II in an organism that the file does not name
Subsystem of halo_metacycmodel_60 (Halo-GEM), a genome-scale metabolic model of an organism that the file does not name. It holds 3 reactions and 7 genes.

reaction | equation | compartment | EC | gene rule | PMID
ACETYL-COA-ACETYLTRANSFER-RXN: acetyl-CoA C-acetyltransferase;acetoacetyl-CoA thiolase;acetyl-CoA acetyltransferase;acetoacetyl-CoA beta-ketothiolase | 2 acetyl-CoA <=> acetoacetyl-CoA + coenzyme A | system | 2.3.1.9 | g2299 or g3280 or g3298 | -
RXN-5901: acetoacetyl-CoA reductase;3-hydroxybutyryl-CoA dehydrogenase | acetoacetyl-CoA + NADPH + H+ => (3R)-3-hydroxybutanoyl-CoA + NADP+ | system | 1.1.1.36 | g2384 or g3921 | 10099235
3-HYDROXBUTYRYL-COA-DEHYDRATASE-RXN: crotonyl-CoA hydratase | (3R)-3-hydroxybutanoyl-CoA => crotonyl-CoA + H2O | system | 4.2.1.55 | g1639 or g1640 | -